Taurine and hypotaurine metabolism in Escherichia coli KTE218
Subsystem of AGORA2 Escherichia coli KTE218, a genome-scale metabolic model of Escherichia coli KTE218, version 2.01. It holds 3 reactions and 7 genes.

1. 3-Sulfoalanine Carboxy-Lyase (LCYSTCBOXL), EC 4.1.1.15, 4.1.1.29
   L-cysteate(1-) + H+ => CO2 + Taurine  (cytosol)
   Genes: WP_000978663.1 or WP_001295380.1

2. L-arginine:taurine amidinotransferase (TAUAT)
   L-arginine + Taurine <=> Ornithine + Taurocyamine  (cytosol)
   Genes: A17A_RS21870 or A17A_RS15200 or A17A_RS19030 or A17A_RS07285

3. Hypotaurine:NAD+ Oxidoreductase (r0381)
   H2O + Hypotaurine + NAD+ <=> H+ + NADH + Taurine  (cytosol)
   Genes: WP_000160795.1